Xenobiotics metabolism in Helicobacter pylori GAM252Bi
Subsystem of AGORA2 Helicobacter pylori GAM252Bi, a genome-scale metabolic model of Helicobacter pylori GAM252Bi, version 2.01. It holds 19 reactions and 12 genes.
Reactions are grouped by the subsystem they have in other AGORA2 strains.

reaction | equation | compartment | EC | gene rule | PMID
alcophosphamide:NAD+ oxidoreductase | Aldophosphamide + H+ + NADH <-> Alcophosphamide + NAD+ | cytoplasm | - | WP_025448456.1 or HMPREF1413_RS05370 or HMPREF1413_RS08850 | -
2-carboxybenzaldehyde dehydrogenase | H2O + NAD+ + o-Formylbenzoic acid <-> 2 H+ + NADH + Phthalate | cytoplasm | - | WP_001949375.1 or HMPREF1413_RS09625 | -
cis-3-Chloro-2-propene-1-ol:NAD+ oxidoreductase | cis-3-Chloro-2-propene-1-ol + NAD+ <-> cis-3-Chloroallyl aldehyde + H+ + NADH | cytoplasm | - | WP_025448456.1 or HMPREF1413_RS05370 or HMPREF1413_RS08850 | -
5-deoxy-5-fluorocytidine aminohydrolase | 5-Deoxy-5-fluorocytidine + H2O + H+ <-> 5-Deoxy-5-fluorouridine + Ammonium | cytoplasm | - | HMPREF1413_RS03535 | -
formaldehyde:NAD+ oxidoreductase (mycothiol-formylating) | formaldehyde + Mycothiol + NAD+ <-> H+ + NADH + S-Formylmycothiol | cytoplasm | - | WP_001949375.1 or HMPREF1413_RS09625 | -
5-fluorouridine monophosphate:diphosphate phospho-alpha-D-ribosyl-transferase | 5-Fluorouracil + H+ + 5-Phospho-alpha-D-ribose 1-diphosphate <-> 5-Fluorouridine monophosphate + Diphosphate | cytoplasm | - | WP_025448335.1 | -
ATP:guanidinoethyyl-methyl-phosphate phosphotransferase | ATP + Guanidinoethyl methyl phosphate <-> ADP + H+ + N-Phosphoguanidinoethyl methyl phosphate | cytoplasm | - | HMPREF1413_RS06560 | -
Trichloroethanol:NAD+ Oxidoreductase | Chloral Hydrate + H+ + NADH -> Trichloroethanol + H2O + NAD+ | cytoplasm | 1.1.1.1 | WP_025448456.1 or HMPREF1413_RS08850 or HMPREF1413_RS05370 | -
4-Hydroxymethylsalicylaldehyde: NAD+ Oxidoreductase | 2-Hydroxy-4-hydroxymethyl-benzaldehyde + H2O + NAD+ <-> 4-Hydroxymethylsalicylate + 2 H+ + NADH | cytoplasm | - | HMPREF1413_RS09625 or WP_001949375.1 | -
1-Hydroxy-2-naphthaldehyde: NAD+ Oxidoreductase | 1-Hydroxy-2-naphthaldehyde + H2O + NAD+ <-> 1-Hydroxy-2-naphthoate + 2 H+ + NADH | cytoplasm | - | HMPREF1413_RS09625 or WP_001949375.1 | -
4-hydroxy-5-phenyltetrahydro-1,3-oxazin-2-one:NAD+ oxidoreductase | 4-Hydroxy-5-phenyltetrahydro-1,3-oxazin-2-one + NAD+ <-> 5-Phenyl-1,3-oxazinane-2,4-dione + H+ + NADH | cytoplasm | - | WP_025448456.1 or HMPREF1413_RS05370 or HMPREF1413_RS08850 | -
ATP:5-methyldeoxycytidine-5-phosphate phosphotransferase | ATP + Deoxy-5-methylcytidylate <-> 5-Methyldeoxycytidine diphosphate + ADP | cytoplasm | - | WP_001949268.1 | -
3-Methylsalicylaldehyde: NAD+ Oxidoreductase | H2O + 2-Hydroxy-3-methylbenzaldehyde + NAD+ <-> 3-Methylsalicylate + 2 H+ + NADH | cytoplasm | - | HMPREF1413_RS09625 or WP_001949375.1 | -
1-Naphthaldehyde: NAD+ Oxidoreductase | 1-Naphthaldehyde + H2O + NAD+ <-> alpha-Naphthoic acid + 2 H+ + NADH | cytoplasm | - | HMPREF1413_RS09625 or WP_001949375.1 | -
2-Naphthaldehyde: NAD+ Oxidoreductase | 2-Naphthaldehyde + H2O + NAD+ <-> beta-Naphthoic acid + 2 H+ + NADH | cytoplasm | - | WP_001949375.1 or HMPREF1413_RS09625 | -
2-phenyl-1,3-propanediol monocarbamate:NAD+ oxidoreductase | 2-Phenyl-1,3-propanediol monocarbamate + NAD+ <-> 3-Carbamoyl-2-phenylpropionaldehyde + H+ + NADH | cytoplasm | - | HMPREF1413_RS05370 or HMPREF1413_RS08850 or WP_025448456.1 | -
trans-3-Chloro-2-propene-1-ol:NAD+ oxidoreductase | NAD+ + trans-3-Chloro-2-propene-1-ol <-> H+ + NADH + trans-3-Chloroallyl aldehyde | cytoplasm | - | HMPREF1413_RS08850 or HMPREF1413_RS05370 or WP_025448456.1 | -
6-thioinosine 5-monophosphate:NAD+ oxidoreductase | 6-Thioinosine 5-monophosphate + H2O + NAD+ <-> 6-Thioxanthine 5-monophosphate + H+ + NADH | cytoplasm | - | WP_001949838.1 | -
ATP:viomycin O-phosphotransferase | ATP + Viomycin <-> ADP + H+ + O-Phosphoviomycin | cytoplasm | - | HMPREF1413_RS03845 or WP_001949169.1 | -